One subsystem of HOT1A3_annotate_genome_nogap_model_SEED_model (wosnat/HOT1A3-model), a genome-scale metabolic model of an organism or community that the file does not name: 66 reactions and 49 genes.
The model file names no subsystems; reactions are grouped by the subsystem or pathway that their identifiers have in BiGG, VMH, KEGG or MetaCyc, so a group may be only a fragment of its pathway.

1. ATP:AMP phosphotransferase, EC 2.7.4.3
   ATP + AMP + H+ <-> 2 ADP  (cytosol_0)
   Genes: ACZ81_RS12780

2. 2'-Deoxyguanosine 5'-monophosphate phosphohydrolase, EC 3.1.3.5
   H2O + dGMP -> Phosphate + Deoxyguanosine  (cytosol_0)
   Genes: ACZ81_RS02275 or ACZ81_RS03135 or ACZ81_RS04010

3. dGTP triphosphohydrolase, EC 3.1.5.1
   H2O + dGTP <-> Deoxyguanosine + Triphosphate  (cytosol_0)
   Genes: ACZ81_RS11250

4. Guanosine 3'-diphosphate 5'-triphosphate 5'-phosphohydrolase, EC 3.6.1.11, 3.6.1.40
   H2O + Guanosine 5'-triphosphate,3'-diphosphate -> Phosphate + H+ + Guanosine 3',5'-bis(diphosphate)  (cytosol_0)
   Genes: ACZ81_RS02275

5. guanosine 3 5 bisdiphosphate 3 diphosphohydrolase, EC 3.1.7.2
   H2O + Guanosine 3',5'-bis(diphosphate) -> PPi + GDP  (cytosol_0)
   Genes: ACZ81_RS00545

6. ATP ADP phosphatransferase
   <->
   Genes: ACZ81_RS13495

7. Guanosine 3',5'-cyclic phosphate 5'-nucleotidohydrolase, EC 3.1.4.17, 3.1.4.35
   H2O + cGMP <-> H+ + GMP  (cytosol_0)
   Genes: ACZ81_RS02950

8. Guanosine 5'-monophosphate phosphohydrolase, EC 3.1.3.5
   H2O + GMP -> Phosphate + Guanosine  (cytosol_0)
   Genes: ACZ81_RS04010 or ACZ81_RS03135 or ACZ81_RS02275

9. Guanosine ribohydrolase, EC 3.2.2.1, 3.2.2.8
   H2O + Guanosine <-> D-Ribose + Guanine  (cytosol_0)
   Genes: ACZ81_RS14570

10. Adenosine ribohydrolase, EC 3.2.2.1, 3.2.2.7, 3.2.2.8
   H2O + Adenosine <-> D-Ribose + Adenine  (cytosol_0)
   Genes: ACZ81_RS15875 or ACZ81_RS14570

11. Xanthosine ribohydrolase, EC 3.2.2.1, 3.2.2.8
   H2O + Xanthosine <-> D-Ribose + XAN  (cytosol_0)
   Genes: ACZ81_RS14570

12. Inosine ribohydrolase, EC 3.2.2.1, 3.2.2.2, 3.2.2.8
   H2O + Inosine <-> D-Ribose + HYXN  (cytosol_0)
   Genes: ACZ81_RS14570

13. IMP diphosphate phospho D ribosyltransferase, EC 2.4.2.8
   PRPP + HYXN -> PPi + H+ + IMP  (cytosol_0)
   Genes: ACZ81_RS08170

14. IMP:L-aspartate ligase (GDP-forming), EC 6.3.4.4
   GTP + L-Aspartate + IMP -> Phosphate + GDP + 2 H+ + Adenylosuccinate  (cytosol_0)
   Genes: ACZ81_RS02370

15. N6 1 2 dicarboxyethylAMP AMP lyase fumarate forming, EC 4.3.2.2
   Adenylosuccinate <-> AMP + Fumarate  (cytosol_0)
   Genes: ACZ81_RS09180

16. 1 5 Phosphoribosyl 5 amino 4 N succinocarboxamide imidazole AMP lyase, EC 4.3.2.2
   SAICAR <-> H+ + Fumarate + AICAR  (cytosol_0)
   Genes: ACZ81_RS09180

17. 10 Formyltetrahydrofolate 5 phosphoribosyl 5 amino 4 imidazolecarboxamide formyltransferase, EC 2.1.2.3
   10-Formyltetrahydrofolate + AICAR <-> Tetrahydrofolate + FAICAR  (cytosol_0)
   Genes: ACZ81_RS19200

18. 10 Formyltetrahydrofolate 5 phosphoribosylglycinamide formyltransferase, EC 2.1.2.2
   10-Formyltetrahydrofolate + GAR <-> H+ + Tetrahydrofolate + N-Formyl-GAR  (cytosol_0)
   Genes: ACZ81_RS10825

19. 5 Phosphoribosylformylglycinamide L glutamine amido ligase ADP forming, EC 6.3.5.3
   H2O + ATP + L-Glutamine + N-Formyl-GAR -> ADP + Phosphate + L-Glutamate + H+ + 5'-Phosphoribosylformylglycinamidine  (cytosol_0)
   Genes: ACZ81_RS04940

20. 2 Formamido N1 5 phosphoribosylacetamidine cyclo ligase ADP forming, EC 6.3.3.1
   ATP + 5'-Phosphoribosylformylglycinamidine -> ADP + Phosphate + H+ + AIR  (cytosol_0)
   Genes: ACZ81_RS10820

21. IMP 1,2-hydrolase (decyclizing), EC 2.1.2.3, 3.5.4.10
   H2O + IMP <-> FAICAR  (cytosol_0)
   Genes: ACZ81_RS19200

22. Inosine 5'-monophosphate phosphohydrolase, EC 3.1.3.5, 3.1.3.99
   H2O + IMP -> Phosphate + Inosine  (cytosol_0)
   Genes: ACZ81_RS02275 or ACZ81_RS03135 or ACZ81_RS04010

23. IMP:NAD+ oxidoreductase, EC 1.1.1.205
   H2O + NAD + IMP <-> NADH + H+ + XMP  (cytosol_0)
   Genes: ACZ81_RS13430

24. Xanthosine-5'-phosphate:L-glutamine amido-ligase (AMP-forming), EC 6.3.5.2
   H2O + ATP + L-Glutamine + XMP -> PPi + AMP + L-Glutamate + 3 H+ + GMP  (cytosol_0)
   Genes: ACZ81_RS13425

25. ATP GMP phosphotransferase, EC 2.7.4.8
   ATP + H+ + GMP <-> ADP + GDP  (cytosol_0)
   Genes: ACZ81_RS00535

26. Xanthosine-5'-phosphate:ammonia ligase (AMP-forming), EC 6.3.4.1, 6.3.5.2
   ATP + NH3 + XMP -> PPi + AMP + 3 H+ + GMP  (cytosol_0)
   Genes: ACZ81_RS19210

27. Xanthosine 5'-phosphate phosphohydrolase, EC 3.1.3.5
   H2O + XMP -> Phosphate + Xanthosine  (cytosol_0)
   Genes: ACZ81_RS03135 or ACZ81_RS04010 or ACZ81_RS02275

28. hypoxanthine NAD plus oxidoreductase, EC 1.17.1.4
   H2O + NAD + HYXN <-> NADH + H+ + XAN  (cytosol_0)
   Genes: ACZ81_RS07805 or ACZ81_RS07800 or ACZ81_RS14180

29. xanthine:NAD+ oxidoreductase, EC 1.1.1.204, 1.17.1.4
   H2O + NAD + XAN -> NADH + H+ + Urate  (cytosol_0)
   Genes: ACZ81_RS07800 or ACZ81_RS14180 or ACZ81_RS07805

30. XMP:pyrophosphate phosphoribosyltransferase, EC 2.4.2.22, 2.4.2.8
   PRPP + XAN -> PPi + H+ + XMP  (cytosol_0)
   Genes: ACZ81_RS08170

31. AMP diphosphate phospho D ribosyltransferase, EC 2.4.2.7, 2.4.2.8
   PRPP + Adenine -> PPi + AMP + H+  (cytosol_0)
   Genes: ACZ81_RS12820

32. GMP diphosphate 5 phospho alpha D ribosyltransferase, EC 2.4.2.22, 2.4.2.7, 2.4.2.8
   PRPP + Guanine -> PPi + H+ + GMP  (cytosol_0)
   Genes: ACZ81_RS08170

33. Guanine aminohydrolase, EC 3.5.4.3
   H2O + H+ + Guanine -> NH3 + XAN  (cytosol_0)
   Genes: ACZ81_RS15165 or ACZ81_RS14300 or ACZ81_RS07830 or ACZ81_RS07870 or ACZ81_RS07780

34. 5 phosphoribosylamine diphosphate phospho alpha D ribosyltransferase glutamate amidating, EC 2.4.2.14
   H2O + L-Glutamine + PRPP -> PPi + L-Glutamate + H+ + 5-Phosphoribosylamine  (cytosol_0)
   Genes: ACZ81_RS06905 or ACZ81_RS12265

35. 5-Phospho-D-ribosylamine:glycine ligase (ADP-forming), EC 6.3.4.13
   ATP + Glycine + 5-Phosphoribosylamine -> ADP + Phosphate + H+ + GAR  (cytosol_0)
   Genes: ACZ81_RS19210

36. ATP GDP phosphotransferase, EC 2.7.4.6
   ATP + GDP <-> ADP + GTP  (cytosol_0)
   Genes: ACZ81_RS13495

37. Adenosine 5'-monophosphate phosphohydrolase, EC 3.1.3.5
   H2O + AMP -> Phosphate + Adenosine  (cytosol_0)
   Genes: ACZ81_RS04010 or ACZ81_RS03135 or ACZ81_RS02275

38. ATP:adenosine 5'-phosphotransferase, EC 2.7.1.20, 2.7.1.74
   ATP + Adenosine -> ADP + AMP + H+  (cytosol_0)
   Genes: ACZ81_RS14700

39. Adenosine aminohydrolase, EC 3.5.4.4
   H2O + H+ + Adenosine -> NH3 + Inosine  (cytosol_0)
   Genes: ACZ81_RS07870 or ACZ81_RS14300 or ACZ81_RS15165 or ACZ81_RS07830

40. P1 P4 bis5 adenosyl tetraphosphate nucleotidebisphosphohydrolase, EC 3.6.1.41
   H2O + AppppA -> 2 ADP  (cytosol_0)
   Genes: ACZ81_RS03480

41. ATP:(d)GMP phosphotransferase, EC 2.7.4.12, 2.7.4.8
   ATP + H+ + dGMP <-> ADP + dGDP  (cytosol_0)
   Genes: ACZ81_RS00535

42. dGTP pyruvate 2 O phosphotransferase, EC 2.7.1.40
   Pyruvate + dGTP <-> Phosphoenolpyruvate + H+ + dGDP  (cytosol_0)
   Genes: ACZ81_RS11765

43. dATP pyruvate 2 O phosphotransferase, EC 2.7.1.40
   Pyruvate + dATP <-> Phosphoenolpyruvate + H+ + dADP  (cytosol_0)
   Genes: ACZ81_RS11765

44. ATP dAMP phosphotransferase, EC 2.7.4.11, 2.7.4.3
   ATP + H+ + dAMP <-> ADP + dADP  (cytosol_0)
   Genes: ACZ81_RS12780

45. ATP dADP phosphotransferase, EC 2.7.4.6
   ATP + dADP <-> ADP + dATP  (cytosol_0)
   Genes: ACZ81_RS13495

46. ATP dGDP phosphotransferase, EC 2.7.4.6
   ATP + dGDP <-> ADP + dGTP  (cytosol_0)
   Genes: ACZ81_RS13495

47. 1 5 Phosphoribosyl 5 amino 4 carboxyimidazole L aspartate ligase ADP forming, EC 6.3.2.6
   ATP + L-Aspartate + 5'-Phosphoribosyl-4-carboxy-5-aminoimidazole -> ADP + Phosphate + H+ + SAICAR  (cytosol_0)
   Genes: ACZ81_RS10750 or ACZ81_RS10820

48. ATP IDP phosphotransferase, EC 2.7.4.6
   ATP + IDP <-> ADP + ITP  (cytosol_0)
   Genes: ACZ81_RS13495

49. ADPribose ribophosphohydrolase, EC 3.6.1.-, 3.6.1.13, 3.6.1.21
   H2O + ADPribose -> AMP + 2 H+ + ribose-5-phosphate  (cytosol_0)
   Genes: ACZ81_RS07115 or ACZ81_RS02940

50. Ureidoglycine aminohydrolase, EC 3.5.3.-, 3.5.3.26
   H2O + Ureidoglycine <-> NH3 + Ureidoglycolate  (cytosol_0)
   Genes: ACZ81_RS18155

51. 2 Deoxyadenosine 5 diphosphate oxidized thioredoxin 2 oxidoreductase, EC 1.17.4.1
   ADP + trdrd -> H2O + dADP + trdox  (cytosol_0)
   Genes: ACZ81_RS10700 or ACZ81_RS10705

52. ATP:sulfate adenylyltransferase, EC 2.7.7.4
   ATP + Sulfate -> PPi + APS  (cytosol_0)
   Genes: ACZ81_RS06080 or ACZ81_RS06095

53. ATP:adenylylsulfate 3'-phosphotransferase, EC 2.7.1.25
   ATP + APS -> ADP + 3-phosphoadenylylsulfate + H+  (cytosol_0)
   Genes: ACZ81_RS06090

54. GTP pyruvate 2 O phosphotransferase, EC 2.7.1.40
   Pyruvate + GTP -> GDP + Phosphoenolpyruvate + H+  (cytosol_0)
   Genes: ACZ81_RS11765

55. ATP diphosphate lyase cyclizing 3 5 cyclic AMP forming, EC 4.6.1.1
   ATP -> PPi + H+ + cAMP  (cytosol_0)
   Genes: ACZ81_RS01835 or ACZ81_RS14140

56. Adenosine 3',5'-phosphate 5'-nucleotidohydrolase, EC 3.1.4.17, 3.1.4.53
   H2O + cAMP <-> AMP + H+  (cytosol_0)
   Genes: ACZ81_RS02950

57. Urea amidohydrolase, EC 3.5.1.5
   H2O + 2 H+ + Urea -> CO2 + 2 NH3  (cytosol_0)
   Genes: ACZ81_RS18160

58. 2'-Deoxyadenosine 5'-monophosphate phosphohydrolase, EC 3.1.3.5
   H2O + dAMP -> Phosphate + Deoxyadenosine  (cytosol_0)
   Genes: ACZ81_RS03135 or ACZ81_RS04010 or ACZ81_RS02275

59. Deoxyadenosine aminohydrolase, EC 3.5.4.4
   H2O + H+ + Deoxyadenosine -> NH3 + Deoxyinosine  (cytosol_0)
   Genes: ACZ81_RS07870 or ACZ81_RS15165 or ACZ81_RS14300 or ACZ81_RS07830

60. GTP diphosphohydrolase diphosphate forming, EC 3.6.1.19, 3.6.1.8
   H2O + GTP -> PPi + 2 H+ + GMP  (cytosol_0)
   Genes: ACZ81_RS03565

61. 2 Deoxyguanosine 5 diphosphate oxidized thioredoxin 2 oxidoreductase, EC 1.17.4.1
   GDP + trdrd -> H2O + dGDP + trdox  (cytosol_0)
   Genes: ACZ81_RS10700 or ACZ81_RS10705

62. ATP diphosphohydrolase diphosphate forming, EC 3.6.1.8
   H2O + ATP -> PPi + AMP + 2 H+  (cytosol_0)
   Genes: ACZ81_RS03565

63. 5-Hydroxyisourate amidohydrolase, EC 3.5.2.17
   H2O + 5-Hydroxyisourate -> H+ + 5-Hydroxy-2-oxo-4-ureido-2,5-dihydro-1H-imidazole-5-carboxylate  (cytosol_0)
   Genes: ACZ81_RS18105

64. rxn04457
   5-Hydroxy-2-oxo-4-ureido-2,5-dihydro-1H-imidazole-5-carboxylate -> CO2 + (R)-Allantoin  (cytosol_0)
   Genes: unknown gene

65. ATP dIDP phosphotransferase, EC 2.7.4.6
   ATP + dIDP <-> ADP + dITP  (cytosol_0)
   Genes: ACZ81_RS13495

66. rxn03323, EC 3.5.3.-
   H2O + 2 H+ + 5-Ureido-4-imidazole carboxylate -> CO2 + NH3 + 5-Amino-4-imidazole carboxylate  (cytosol_0)
   Genes: ACZ81_RS18155

Genes: ACZ81_RS08170, ACZ81_RS09180, ACZ81_RS07805, ACZ81_RS07800, ACZ81_RS14180, ACZ81_RS02950, ACZ81_RS06090, ACZ81_RS00545, ACZ81_RS12780, ACZ81_RS04010, ACZ81_RS03135, ACZ81_RS02275, ACZ81_RS11765, ACZ81_RS13425, ACZ81_RS13495, ACZ81_RS15875, ACZ81_RS14570, ACZ81_RS12820, ACZ81_RS06905, ACZ81_RS12265, ACZ81_RS19210, ACZ81_RS02370, ACZ81_RS11250, ACZ81_RS03480, ACZ81_RS00535, ACZ81_RS10750, ACZ81_RS10820, ACZ81_RS19200, ACZ81_RS07115, ACZ81_RS02940, ACZ81_RS18155, ACZ81_RS10700, ACZ81_RS10705, ACZ81_RS06080, ACZ81_RS06095, ACZ81_RS01835, ACZ81_RS14140, ACZ81_RS18160, ACZ81_RS13430, ACZ81_RS04940, ACZ81_RS14700, ACZ81_RS03565, ACZ81_RS18105, ACZ81_RS15165, ACZ81_RS14300, ACZ81_RS07830, ACZ81_RS07870, ACZ81_RS07780, ACZ81_RS10825

Subsystem: Purine metabolism